Organism: Mus musculus
Category: Metabolic
Propagated by homology from PW035978

Description:
A triglyceride (TG, triacylglycerol, TAG, or triacylglyceride) is an ester derived from glycerol and three fatty acids. Triglycerides are the main constituents of body fat in humans and other animals, as well as vegetable fat. They are also present in the blood to enable the bidirectional transference of adipose fat and blood glucose from the liver, and are a major component of human skin oils. (Wikipedia) De novo biosynthesis of triglycerides is also known as the phosphatidic acid pathway, and it is mainly associated with the liver and adipose tissue. All membrane-localized enzymes are coloured dark green in the image. First, dihydroxyacetone phosphate (or glycerone phosphate) from glycolysis is used by the cytosolic enzyme glycerol-3-phosphate dehydrogenase [NAD(+)] to synthesize sn-glycerol 3-phosphate. Second, the mitochondrial outer membrane enzyme glycerol-3-phosphate acyltransferase esterifies an acyl-group to the sn-1 position of sn-glycerol 3-phosphate to form 1-acyl-sn-glycerol 3-phosphate (lysophosphatidic acid or LPA). The next three steps are localized to the endoplasmic reticulum membrane. The enzyme 1-acyl-sn-glycerol-3-phosphate acyltransferase converts LPA into phosphatidic acid (1,2-diacyl-sn-glycerol 3-phosphate) by esterifying an acyl-group to the sn-2 position of the glycerol backbone. Next, magnesium-dependent phosphatidate phosphatase catalyzes the conversion of phosphatidic acid into diacylglycerol. Last, the enzyme diacylglycerol O-acyltransferase synthesizes triacylglycerol from diacylglycerol and a fatty acyl-CoA.

Proteins:
Glycerol-3-phosphate dehydrogenase [NAD(+)], cytoplasmic (Gpd1, P13707); Glycerol-3-phosphate dehydrogenase [NAD(+)], cytoplasmic (Gpd1, Q5DTS5); Glycerol-3-phosphate acyltransferase; 1-acyl-sn-glycerol-3-phosphate acyltransferase

Genes in the diagram:
Gpam, Agpat1, Lpin1, Dgat1

Metabolites:
Coenzyme A; DG(20:3(8Z,11Z,14Z)/20:0/0:0); Dihomo-γ-Linolenoyl-CoA; Dihydroxyacetone phosphate; Eicosanoyl-CoA; Glycerol 3-phosphate; Hydrogen Ion; LysoPA(20:3(8Z,11Z,14Z)/0:0); NAD; NADH; PA(20:3(8Z,11Z,14Z)/20:0); Phosphate; TG(20:3(8Z,11Z,14Z)/20:0/18:3(9Z,12Z,15Z)); Water; α-Linolenoyl-CoA

Reactions among these elements:
1. Dihydroxyacetone phosphate + NADH => Glycerol 3-phosphate + NAD; catalysed by Glycerol-3-phosphate dehydrogenase [NAD(+)], cytoplasmic (Gpd1)
2. Dihomo-γ-Linolenoyl-CoA + Glycerol 3-phosphate => Coenzyme A + LysoPA(20:3(8Z,11Z,14Z)/0:0); catalysed by Glycerol-3-phosphate acyltransferase (Gpam)
3. LysoPA(20:3(8Z,11Z,14Z)/0:0) + Eicosanoyl-CoA => Coenzyme A + PA(20:3(8Z,11Z,14Z)/20:0); catalysed by 1-Acyl-sn-glycerol-3-phosphate acyltransferase
4. PA(20:3(8Z,11Z,14Z)/20:0) + Water => DG(20:3(8Z,11Z,14Z)/20:0/0:0) + Phosphate; catalysed by Phosphatidate phosphatase
5. DG(20:3(8Z,11Z,14Z)/20:0/0:0) + α-Linolenoyl-CoA => TG(20:3(8Z,11Z,14Z)/20:0/18:3(9Z,12Z,15Z)) + Coenzyme A; catalysed by Diacylglycerol O-acyltransferase

Pathway: De Novo Triacylglycerol Biosynthesis TG(20:3(8Z,11Z,14Z)/20:0/18:3(9Z,12Z,15Z)) (PW143141)